One subsystem of bg11-EX_photon_e478.046-control_2h_30Context_Model (extrevaro/e-merlin), a genome-scale metabolic model of an organism or community that the file does not name: 4 reactions and 4 genes.
The model file names no subsystems; reactions are grouped by the subsystem or pathway that their identifiers have in BiGG, VMH, KEGG or MetaCyc, so a group may be only a fragment of its pathway.

1. Carbamate kinase, EC 2.7.2.2
   ATP C10H12N5O13P3 + CO2 + Ammonium → ADP C10H12N5O10P2 + 2 H+ + Carbamoyl phosphate  (cytosol)
   Genes: SGL_RS18255

2. L-glutamate ferredoxin oxidoreductase, EC 1.4.7.1
   2 H+ + 2-Oxoglutarate + 2 Reduced ferredoxin + L-Glutamine → 2 L-Glutamate + 2 Oxidized ferredoxin  (cytosol)
   Genes: SGL_RS17380

3. Ferredoxin-nitrate reductase, EC 1.7.7.2
   2 H+ + 2 Reduced ferredoxin + Nitrate → H2O + 2 Oxidized ferredoxin + Nitrite  (cytosol)
   Genes: SGL_RS06575

4. Ferredoxin-Nitrite Reductase, EC 1.7.7.1
   8 H+ + 6 Reduced ferredoxin + Nitrite → 2 H2O + Ammonium + 6 Oxidized ferredoxin  (cytosol)
   Genes: SGL_RS14775

Genes: SGL_RS18255, SGL_RS17380, SGL_RS06575, SGL_RS14775

Subsystem: Nitrogen metabolism